Fatty acid synthesis in Roseomonas mucosa ATCC BAA-692 (part 2 of 2)
Subsystem of AGORA 1.03 Roseomonas mucosa ATCC BAA-692, a genome-scale metabolic model of Roseomonas mucosa ATCC BAA-692. It holds 151 reactions and 38 genes.

reaction | equation | compartment | EC | gene rule | PMID
3HAD8M10: 8-methyl-3-hydroxy-decanoyl-ACP hydro-lyase | 8-methyl-3-hydroxy-decanoyl-ACP => 8-methyl-trans-dec-2-enoyl-ACP + Water | cytosol | - | unknown gene | -
EAR8M10: 8mtdec2eACP[c][e]:nad[c]P+ oxidoreductase (A-specific) | 8-methyl-trans-dec-2-enoyl-ACP + proton + Nicotinamide adenine dinucleotide phosphate - reduced => 8-methyl-decanoyl-ACP + Nicotinamide adenine dinucleotide phosphate | cytosol | - | g.242544.CDS.445 | -
3OAS8M10: 8-methyl-decanoyl-ACPmalonyl-[acyl-carrier-protein] C-acyltransferase (decarboxylating) | 8-methyl-decanoyl-ACP + proton + Malonyl-[acyl-carrier protein] => 10-methyl-3-oxo-dodecanoyl-ACP + acyl carrier protein + carbon dioxide | cytosol | - | (g.242544.CDS.381 or g.242544.CDS.3067) and g.242544.CDS.1769 | -
3OAR10M12: 10-methyl-3-oxo-dodecanoyl-ACPNADP+ oxidoreductase | 10-methyl-3-oxo-dodecanoyl-ACP + proton + Nicotinamide adenine dinucleotide phosphate - reduced <=> 10-methyl-3-hydroxy-dodecanoyl-ACP + Nicotinamide adenine dinucleotide phosphate | cytosol | - | g.242544.CDS.184 or g.242544.CDS.639 or g.242544.CDS.3954 or g.242544.CDS.111 or g.242544.CDS.3292 or g.242544.CDS.299 or g.242544.CDS.4277 or g.242544.CDS.2079 or g.242544.CDS.674 or g.242544.CDS.818 or g.242544.CDS.1169 or g.242544.CDS.2814 or g.242544.CDS.2005 or g.242544.CDS.2710 or g.242544.CDS.1345 or g.242544.CDS.2953 or g.242544.CDS.3189 | -
3HAD10M12: 10-methyl-3-hydroxy-dodecanoyl-ACP hydro-lyase | 10-methyl-3-hydroxy-dodecanoyl-ACP => 10-methyl-trans-dodec-2-enoyl-ACP + Water | cytosol | - | unknown gene | -
EAR10M12: 10mtddec2eACP[c][e]:nad[c]P+ oxidoreductase (A-specific) | 10-methyl-trans-dodec-2-enoyl-ACP + proton + Nicotinamide adenine dinucleotide phosphate - reduced => 10-methyl-dodecanoyl-ACP + Nicotinamide adenine dinucleotide phosphate | cytosol | - | g.242544.CDS.445 | -
EAR10M12x: 10-methyl-trans-dodec-2-enoyl-ACPNAD+ oxidoreductase (A-specific) | 10-methyl-trans-dodec-2-enoyl-ACP + proton + Nicotinamide adenine dinucleotide - reduced => 10-methyl-dodecanoyl-ACP + Nicotinamide adenine dinucleotide | cytosol | - | g.242544.CDS.2825 or g.242544.CDS.2582 | -
EAR8M10x: 8-methyl-trans-dec-2-enoyl-ACPNAD+ oxidoreductase (A-specific) | 8-methyl-trans-dec-2-enoyl-ACP + proton + Nicotinamide adenine dinucleotide - reduced => 8-methyl-decanoyl-ACP + Nicotinamide adenine dinucleotide | cytosol | - | g.242544.CDS.2825 or g.242544.CDS.2582 | -
EAR6M8x: 6-methyl-trans-oct-2-enoyl-ACPNAD+ oxidoreductase (A-specific) | 6-methyl-trans-oct-2-enoyl-ACP + proton + Nicotinamide adenine dinucleotide - reduced => 6-methyl-octanoyl-ACP + Nicotinamide adenine dinucleotide | cytosol | - | g.242544.CDS.2582 or g.242544.CDS.2825 | -
EAR4M6x: 4-methyl-trans-hex-2-enoyl-ACPNAD+ oxidoreductase (A-specific) | 4-methyl-trans-hex-2-enoyl-ACP + proton + Nicotinamide adenine dinucleotide - reduced => 4-methyl-hexanoyl-ACP + Nicotinamide adenine dinucleotide | cytosol | - | g.242544.CDS.2582 or g.242544.CDS.2825 | -
3OAS4M5: 4-methyl-pentanoyl-ACPmalonyl-[acyl-carrier-protein] C-acyltransferase (decarboxylating) | 4-methyl-pentanoyl-ACP + proton + Malonyl-[acyl-carrier protein] => 6-methyl-3-oxo-heptanoyl-ACP + acyl carrier protein + carbon dioxide | cytosol | - | (g.242544.CDS.381 or g.242544.CDS.3067) and g.242544.CDS.1769 | -
3OAR6M7: 6-methyl-3-oxo-heptanoyl-ACPNADP+ oxidoreductase | 6-methyl-3-oxo-heptanoyl-ACP + proton + Nicotinamide adenine dinucleotide phosphate - reduced <=> 6-methyl-3-hydroxy-heptanoyl-ACP + Nicotinamide adenine dinucleotide phosphate | cytosol | - | g.242544.CDS.2079 or g.242544.CDS.674 or g.242544.CDS.2814 or g.242544.CDS.1169 or g.242544.CDS.818 or g.242544.CDS.2710 or g.242544.CDS.2005 or g.242544.CDS.2953 or g.242544.CDS.1345 or g.242544.CDS.3189 or g.242544.CDS.639 or g.242544.CDS.184 or g.242544.CDS.3954 or g.242544.CDS.111 or g.242544.CDS.3292 or g.242544.CDS.299 or g.242544.CDS.4277 | -
3OAS60: 3-oxoacyl-[acyl-carrier-protein] synthase (n-C6:0) | Butyryl-ACP (n-C4:0ACP) + proton + Malonyl-[acyl-carrier protein] => 3-Oxohexanoyl-[acyl-carrier protein] + acyl carrier protein + carbon dioxide | cytosol | 2.3.1.86 | (g.242544.CDS.381 or g.242544.CDS.3067) and g.242544.CDS.1769 | -
3OAR60: 3-oxoacyl-[acyl-carrier-protein] reductase (n-C6:0) | 3-Oxohexanoyl-[acyl-carrier protein] + proton + Nicotinamide adenine dinucleotide phosphate - reduced <=> (R)-3-Hydroxyhexanoyl-[acyl-carrier protein] + Nicotinamide adenine dinucleotide phosphate | cytosol | 1.1.1.100, 2.3.1.-, 2.3.1.85 | g.242544.CDS.299 or g.242544.CDS.4277 or g.242544.CDS.111 or g.242544.CDS.3292 or g.242544.CDS.184 or g.242544.CDS.639 or g.242544.CDS.3954 or g.242544.CDS.3189 or g.242544.CDS.2710 or g.242544.CDS.2005 or g.242544.CDS.1345 or g.242544.CDS.2953 or g.242544.CDS.818 or g.242544.CDS.1169 or g.242544.CDS.2814 or g.242544.CDS.2079 or g.242544.CDS.674 | -
3OAS6M7: 6-methyl-heptanoyl-ACPmalonyl-[acyl-carrier-protein] C-acyltransferase (decarboxylating) | 6-methyl-heptanoyl-ACP + proton + Malonyl-[acyl-carrier protein] => 8-methyl-3-oxo-nonanoyl-ACP + acyl carrier protein + carbon dioxide | cytosol | - | g.242544.CDS.1769 and (g.242544.CDS.381 or g.242544.CDS.3067) | -
3OAR8M9: 8-methyl-3-oxo-nonanoyl-ACPNADP+ oxidoreductase | 8-methyl-3-oxo-nonanoyl-ACP + proton + Nicotinamide adenine dinucleotide phosphate - reduced <=> 8-methyl-3-hydroxy-nonanoyl-ACP + Nicotinamide adenine dinucleotide phosphate | cytosol | - | g.242544.CDS.111 or g.242544.CDS.3292 or g.242544.CDS.299 or g.242544.CDS.4277 or g.242544.CDS.184 or g.242544.CDS.639 or g.242544.CDS.3954 or g.242544.CDS.2710 or g.242544.CDS.2005 or g.242544.CDS.1345 or g.242544.CDS.2953 or g.242544.CDS.3189 or g.242544.CDS.674 or g.242544.CDS.2079 or g.242544.CDS.1169 or g.242544.CDS.818 or g.242544.CDS.2814 | -
3OAS80: 3-oxoacyl-[acyl-carrier-protein] synthase (n-C8:0) | proton + Hexanoyl-ACP (n-C6:0ACP) + Malonyl-[acyl-carrier protein] => 3-Oxooctanoyl-[acyl-carrier protein] + acyl carrier protein + carbon dioxide | cytosol | 2.3.1.86 | (g.242544.CDS.381 or g.242544.CDS.3067) and g.242544.CDS.1769 | -
3OAR80: 3-oxoacyl-[acyl-carrier-protein] reductase (n-C8:0) | 3-Oxooctanoyl-[acyl-carrier protein] + proton + Nicotinamide adenine dinucleotide phosphate - reduced <=> (R)-3-Hydroxyoctanoyl-[acyl-carrier protein] + Nicotinamide adenine dinucleotide phosphate | cytosol | 1.1.1.100, 2.3.1.-, 2.3.1.85 | g.242544.CDS.639 or g.242544.CDS.184 or g.242544.CDS.3954 or g.242544.CDS.111 or g.242544.CDS.3292 or g.242544.CDS.299 or g.242544.CDS.4277 or g.242544.CDS.674 or g.242544.CDS.2079 or g.242544.CDS.2814 or g.242544.CDS.818 or g.242544.CDS.1169 or g.242544.CDS.2710 or g.242544.CDS.2005 or g.242544.CDS.2953 or g.242544.CDS.1345 or g.242544.CDS.3189 | -
3OAS8M9: 8-methyl-nonanoyl-ACPmalonyl-[acyl-carrier-protein] C-acyltransferase (decarboxylating) | 8-methyl-nonanoyl-ACP + proton + Malonyl-[acyl-carrier protein] => 10-methyl-3-oxo-undecanoyl-ACP + acyl carrier protein + carbon dioxide | cytosol | - | (g.242544.CDS.381 or g.242544.CDS.3067) and g.242544.CDS.1769 | -
3OAR10M11: 10-methyl-3-oxo-undecanoyl-ACPNADP+ oxidoreductase | 10-methyl-3-oxo-undecanoyl-ACP + proton + Nicotinamide adenine dinucleotide phosphate - reduced <=> 10-methyl-3-hydroxy-undecanoyl-ACP + Nicotinamide adenine dinucleotide phosphate | cytosol | - | g.242544.CDS.674 or g.242544.CDS.2079 or g.242544.CDS.2814 or g.242544.CDS.1169 or g.242544.CDS.818 or g.242544.CDS.2710 or g.242544.CDS.2005 or g.242544.CDS.2953 or g.242544.CDS.1345 or g.242544.CDS.3189 or g.242544.CDS.639 or g.242544.CDS.184 or g.242544.CDS.3954 or g.242544.CDS.111 or g.242544.CDS.3292 or g.242544.CDS.299 or g.242544.CDS.4277 | -
KAS14: beta-ketoacyl-ACP synthase | Acetyl-ACP + proton + Malonyl-[acyl-carrier protein] => acyl carrier protein + Acetoacetyl-ACP + carbon dioxide | cytosol | 2.3.1.-, 2.3.1.179, 2.3.1.180 | (g.242544.CDS.381 or g.242544.CDS.3067) and g.242544.CDS.1769 | -
3OAR40: 3-oxoacyl-[acyl-carrier-protein] reductase (n-C4:0) | Acetoacetyl-ACP + proton + Nicotinamide adenine dinucleotide phosphate - reduced <=> (3R)-3-Hydroxyacyl-[acyl-carrier protein] + Nicotinamide adenine dinucleotide phosphate | cytosol | 1.1.1.100 | g.242544.CDS.184 or g.242544.CDS.639 or g.242544.CDS.3954 or g.242544.CDS.299 or g.242544.CDS.4277 or g.242544.CDS.111 or g.242544.CDS.3292 or g.242544.CDS.1169 or g.242544.CDS.818 or g.242544.CDS.2814 or g.242544.CDS.2079 or g.242544.CDS.674 or g.242544.CDS.3189 or g.242544.CDS.2005 or g.242544.CDS.2710 or g.242544.CDS.1345 or g.242544.CDS.2953 | -
KAS_HP: 3-hydroxy-palmetoyl-ACP synthesis | 2 proton + Malonyl-[acyl-carrier protein] + Myristoyl-ACP (n-C14:0ACP) + Nicotinamide adenine dinucleotide phosphate - reduced => R-3-hydroxypalmitoyl-[acyl-carrier protein] + acyl carrier protein + carbon dioxide + Nicotinamide adenine dinucleotide phosphate | cytosol | - | - | -
EAR100y: enoyl-[acyl-carrier-protein] reductase (NADPH) (n-C10:0) | proton + Nicotinamide adenine dinucleotide phosphate - reduced + trans-Dec-2-enoyl-[acyl-carrier protein] => Decanoyl-ACP (n-C10:0ACP) + Nicotinamide adenine dinucleotide phosphate | cytosol | 2.3.1.86 | g.242544.CDS.445 | -
EAR10M11: 10mtundec2eACP[c][e]:nad[c]P+ oxidoreductase (A-specific) | 10-methyl-trans-undec-2-enoyl-ACP + proton + Nicotinamide adenine dinucleotide phosphate - reduced => 10-methyl-undecanoyl-ACP + Nicotinamide adenine dinucleotide phosphate | cytosol | - | g.242544.CDS.445 | -
EAR10M11x: 10-methyl-trans-undec-2-enoyl-ACPNAD+ oxidoreductase (A-specific) | 10-methyl-trans-undec-2-enoyl-ACP + proton + Nicotinamide adenine dinucleotide - reduced => 10-methyl-undecanoyl-ACP + Nicotinamide adenine dinucleotide | cytosol | - | g.242544.CDS.2825 or g.242544.CDS.2582 | -
EAR120x: enoyl-[acyl-carrier-protein] reductase (NADH) (n-C12:0) | proton + Nicotinamide adenine dinucleotide - reduced + trans-Dodec-2-enoyl-[acyl-carrier protein] => Dodecanoyl-ACP (n-C12:0ACP) + Nicotinamide adenine dinucleotide | cytosol | 2.3.1.- | g.242544.CDS.2582 or g.242544.CDS.2825 | -
EAR120y: enoyl-[acyl-carrier-protein] reductase (NADPH) (n-C12:0) | proton + Nicotinamide adenine dinucleotide phosphate - reduced + trans-Dodec-2-enoyl-[acyl-carrier protein] => Dodecanoyl-ACP (n-C12:0ACP) + Nicotinamide adenine dinucleotide phosphate | cytosol | 2.3.1.86 | g.242544.CDS.445 | -
EAR12M13: 12mttritec2eACP[c][e]:nad[c]P+ oxidoreductase (A-specific) | 12-methyl-trans-tridec-2-enoyl-ACP + proton + Nicotinamide adenine dinucleotide phosphate - reduced => 12-methyl-tridecanoyl-ACP + Nicotinamide adenine dinucleotide phosphate | cytosol | - | g.242544.CDS.445 | -
EAR12M13x: 12-methyl-trans-tridec-2-enoyl-ACPNAD+ oxidoreductase (A-specific) | 12-methyl-trans-tridec-2-enoyl-ACP + proton + Nicotinamide adenine dinucleotide - reduced => 12-methyl-tridecanoyl-ACP + Nicotinamide adenine dinucleotide | cytosol | - | g.242544.CDS.2825 or g.242544.CDS.2582 | -
EAR140x: enoyl-[acyl-carrier-protein] reductase (NADH) (n-C14:0) | proton + Nicotinamide adenine dinucleotide - reduced + trans-Tetradec-2-enoyl-[acyl-carrier protein] => Myristoyl-ACP (n-C14:0ACP) + Nicotinamide adenine dinucleotide | cytosol | 2.3.1.- | g.242544.CDS.2582 or g.242544.CDS.2825 | -
EAR140y: enoyl-[acyl-carrier-protein] reductase (NADPH) (n-C14:0) | proton + Nicotinamide adenine dinucleotide phosphate - reduced + trans-Tetradec-2-enoyl-[acyl-carrier protein] => Myristoyl-ACP (n-C14:0ACP) + Nicotinamide adenine dinucleotide phosphate | cytosol | 2.3.1.86 | g.242544.CDS.445 | -
EAR14M15: 14mtpentdec2eACP[c][e]:nad[c]P+ oxidoreductase (A-specific) | 14-methyl-trans-pentadec-2-enoyl-ACP + proton + Nicotinamide adenine dinucleotide phosphate - reduced => 14-methyl-pentadecanoyl-ACP + Nicotinamide adenine dinucleotide phosphate | cytosol | - | g.242544.CDS.445 | -
EAR14M15x: 14-methyl-trans-pentadec-2-enoyl-ACPNAD+ oxidoreductase (A-specific) | 14-methyl-trans-pentadec-2-enoyl-ACP + proton + Nicotinamide adenine dinucleotide - reduced => 14-methyl-pentadecanoyl-ACP + Nicotinamide adenine dinucleotide | cytosol | - | g.242544.CDS.2825 or g.242544.CDS.2582 | -
EAR160x: enoyl-[acyl-carrier-protein] reductase (NADH) (n-C16:0) | proton + Nicotinamide adenine dinucleotide - reduced + trans-Hexadec-2-enoyl-[acyl-carrier protein] => Nicotinamide adenine dinucleotide + Palmitoyl-ACP (n-C16:0ACP) | cytosol | 1.3.1.9 | g.242544.CDS.2825 or g.242544.CDS.2582 | -
EAR160y: enoyl-[acyl-carrier-protein] reductase (NADPH) (n-C16:0) | proton + Nicotinamide adenine dinucleotide phosphate - reduced + trans-Hexadec-2-enoyl-[acyl-carrier protein] => Nicotinamide adenine dinucleotide phosphate + Palmitoyl-ACP (n-C16:0ACP) | cytosol | 1.3.1.10 | g.242544.CDS.445 | -
EAR180x: enoyl-[acyl-carrier-protein] reductase (NADH) (n-C18:0) | proton + Nicotinamide adenine dinucleotide - reduced + trans-octadec-2-enoyl-[acyl-carrier protein] => Nicotinamide adenine dinucleotide + Octadecanoyl-ACP (n-C18:0ACP) | cytosol | 1.3.1.9 | g.242544.CDS.2825 or g.242544.CDS.2582 | -
EAR180y: enoyl-[acyl-carrier-protein] reductase (NADPH) (n-C18:0) | proton + Nicotinamide adenine dinucleotide phosphate - reduced + trans-octadec-2-enoyl-[acyl-carrier protein] => Nicotinamide adenine dinucleotide phosphate + Octadecanoyl-ACP (n-C18:0ACP) | cytosol | 1.3.1.10 | g.242544.CDS.445 | -
EAR40x: enoyl-[acyl-carrier-protein] reductase (NADH) (n-C4:0) | But-2-enoyl-[acyl-carrier protein] + proton + Nicotinamide adenine dinucleotide - reduced => Butyryl-ACP (n-C4:0ACP) + Nicotinamide adenine dinucleotide | cytosol | 2.3.1.- | g.242544.CDS.2825 or g.242544.CDS.2582 | -
EAR40y: enoyl-[acyl-carrier-protein] reductase (NADPH) (n-C4:0) | But-2-enoyl-[acyl-carrier protein] + proton + Nicotinamide adenine dinucleotide phosphate - reduced => Butyryl-ACP (n-C4:0ACP) + Nicotinamide adenine dinucleotide phosphate | cytosol | 2.3.1.86 | g.242544.CDS.445 | -
EAR4M5: 4mtpent2eACP[c][e]:nad[c]P+ oxidoreductase (A-specific) | 4-methyl-trans-pent-2-enoyl-ACP + proton + Nicotinamide adenine dinucleotide phosphate - reduced => 4-methyl-pentanoyl-ACP + Nicotinamide adenine dinucleotide phosphate | cytosol | - | g.242544.CDS.445 | -
EAR4M5x: 4-methyl-trans-pent-2-enoyl-ACPNAD+ oxidoreductase (A-specific) | 4-methyl-trans-pent-2-enoyl-ACP + proton + Nicotinamide adenine dinucleotide - reduced => 4-methyl-pentanoyl-ACP + Nicotinamide adenine dinucleotide | cytosol | - | g.242544.CDS.2825 or g.242544.CDS.2582 | -
EAR60x: enoyl-[acyl-carrier-protein] reductase (NADH) (n-C6:0) | proton + Nicotinamide adenine dinucleotide - reduced + trans-Hex-2-enoyl-[acyl-carrier protein] => Hexanoyl-ACP (n-C6:0ACP) + Nicotinamide adenine dinucleotide | cytosol | 2.3.1.- | g.242544.CDS.2825 or g.242544.CDS.2582 | -
EAR60y: enoyl-[acyl-carrier-protein] reductase (NADPH) (n-C6:0) | proton + Nicotinamide adenine dinucleotide phosphate - reduced + trans-Hex-2-enoyl-[acyl-carrier protein] => Hexanoyl-ACP (n-C6:0ACP) + Nicotinamide adenine dinucleotide phosphate | cytosol | 2.3.1.86 | g.242544.CDS.445 | -
EAR6M7: 6mthept2eACP[c][e]:nad[c]P+ oxidoreductase (A-specific) | 6-methyl-trans-hept-2-enoyl-ACP + proton + Nicotinamide adenine dinucleotide phosphate - reduced => 6-methyl-heptanoyl-ACP + Nicotinamide adenine dinucleotide phosphate | cytosol | - | g.242544.CDS.445 | -
EAR6M7x: 6-methyl-trans-hept-2-enoyl-ACPNAD+ oxidoreductase (A-specific) | 6-methyl-trans-hept-2-enoyl-ACP + proton + Nicotinamide adenine dinucleotide - reduced => 6-methyl-heptanoyl-ACP + Nicotinamide adenine dinucleotide | cytosol | - | g.242544.CDS.2825 or g.242544.CDS.2582 | -
EAR80x: enoyl-[acyl-carrier-protein] reductase (NADH) (n-C8:0) | proton + Nicotinamide adenine dinucleotide - reduced + trans-Oct-2-enoyl-[acyl-carrier protein] => Nicotinamide adenine dinucleotide + Octanoyl-ACP (n-C8:0ACP) | cytosol | 2.3.1.- | g.242544.CDS.2825 or g.242544.CDS.2582 | -
EAR80y: enoyl-[acyl-carrier-protein] reductase (NADPH) (n-C8:0) | proton + Nicotinamide adenine dinucleotide phosphate - reduced + trans-Oct-2-enoyl-[acyl-carrier protein] => Nicotinamide adenine dinucleotide phosphate + Octanoyl-ACP (n-C8:0ACP) | cytosol | 2.3.1.86 | g.242544.CDS.445 | -
EAR8M9: 8mtnon2eACP[c][e]:nad[c]P+ oxidoreductase (A-specific) | 8-methyl-trans-non-2-enoyl-ACP + proton + Nicotinamide adenine dinucleotide phosphate - reduced => 8-methyl-nonanoyl-ACP + Nicotinamide adenine dinucleotide phosphate | cytosol | - | g.242544.CDS.445 | -
EAR8M9x: 8-methyl-trans-non-2-enoyl-ACPNAD+ oxidoreductase (A-specific) | 8-methyl-trans-non-2-enoyl-ACP + proton + Nicotinamide adenine dinucleotide - reduced => 8-methyl-nonanoyl-ACP + Nicotinamide adenine dinucleotide | cytosol | - | g.242544.CDS.2582 or g.242544.CDS.2825 | -
ECOAH12: 3-hydroxyacyl-CoA dehydratase (3-hydroxyisobutyryl-CoA) | 2-Methylprop-2-enoyl-CoA + Water => (S)-3-Hydroxyisobutyryl-CoA | cytosol | 4.2.1.17 | g.242544.CDS.3341 or g.242544.CDS.4350 or g.242544.CDS.2439 or g.242544.CDS.3758 or g.242544.CDS.777 or g.242544.CDS.3233 or g.242544.CDS.3530 | -
ECOAH9: 2-Methylprop-2-enoyl-CoA (2-Methylbut-2-enoyl-CoA) | 2-methylcrotonoyl-CoA(4-) + Water <=> (2S,3S)-3-hydroxy-2-methylbutanoyl-CoA(4-) | cytosol | - | (g.242544.CDS.3530 or g.242544.CDS.3233 or g.242544.CDS.4350 or g.242544.CDS.2439 or g.242544.CDS.3758 or g.242544.CDS.777 or g.242544.CDS.3341) or g.242544.CDS.2226 | -
HACD9: 3-hydroxyacyl-CoA dehydrogenase (2-Methylacetoacetyl-CoA) | (2S,3S)-3-hydroxy-2-methylbutanoyl-CoA(4-) + Nicotinamide adenine dinucleotide <=> 2-methylacetoacetyl-CoA(4-) + proton + Nicotinamide adenine dinucleotide - reduced | cytosol | 1.1.1.178, 1.1.1.35 | ((g.242544.CDS.3233 or g.242544.CDS.2226 or g.242544.CDS.3207) and g.242544.CDS.2226) or (g.242544.CDS.2226 or g.242544.CDS.3207 or g.242544.CDS.3233) | -
FACOAL140: fatty-acid--CoA ligase (tetradecanoate) | ATP + Coenzyme A + tetradecanoate (n-C14:0) <=> AMP + Diphosphate + Tetradecanoyl-CoA (n-C14:0CoA) | cytosol | - | g.242544.CDS.3935 or g.242544.CDS.2884 or g.242544.CDS.102 or g.242544.CDS.2377 or g.242544.CDS.1427 or g.242544.CDS.3470 | -
FACOAL160: fatty-acid--CoA ligase (hexadecanoate) | ATP + Coenzyme A + Hexadecanoate (n-C16:0) <=> AMP + Palmitoyl-CoA (n-C16:0CoA) + Diphosphate | cytosol | 6.2.1.3 | g.242544.CDS.1427 or g.242544.CDS.3470 or g.242544.CDS.2884 or g.242544.CDS.3935 or g.242544.CDS.2377 or g.242544.CDS.102 | -
FACOAL161: Fatty-Acid- Coenzyme A Ligase (Hexadecenoate) | ATP + Coenzyme A + Hexadecenoate (n-C16:1) <=> AMP + Hexadecenoyl-CoA (n-C16:1CoA) + Diphosphate | cytosol | - | g.242544.CDS.102 or g.242544.CDS.2377 or g.242544.CDS.3935 or g.242544.CDS.2884 or g.242544.CDS.3470 or g.242544.CDS.1427 | -
FACOAL180: fatty-acid--CoA ligase (octadecanoate) | ATP + Coenzyme A + octadecanoate (n-C18:0) <=> AMP + Diphosphate + Stearoyl-CoA (n-C18:0CoA) | cytosol | 6.2.1.3 | g.242544.CDS.102 or g.242544.CDS.2377 or g.242544.CDS.2884 or g.242544.CDS.3935 or g.242544.CDS.3470 or g.242544.CDS.1427 | -
FACOAL181: fatty-acid--CoA ligase (octadecenoate) | ATP + Coenzyme A + octadecenoate (n-C18:1) <=> AMP + Octadecenoyl-CoA (n-C18:1CoA) + Diphosphate | cytosol | - | g.242544.CDS.1427 or g.242544.CDS.3470 or g.242544.CDS.2884 or g.242544.CDS.3935 or g.242544.CDS.102 or g.242544.CDS.2377 | -
FACOALAI15: fatty-acid--CoA ligase (ANTEISO15) | ATP + Coenzyme A + Fatty acid (Anteiso-C15:0) <=> fa4coa,Anteiso-C15:0 CoA Anteisopentadecanoyl-CoA + AMP + Diphosphate | cytosol | - | g.242544.CDS.1427 or g.242544.CDS.3470 or g.242544.CDS.3935 or g.242544.CDS.2884 or g.242544.CDS.102 or g.242544.CDS.2377 | -
FACOALAI17: fatty-acid--CoA ligase (ANTEISO17) | ATP + Coenzyme A + Fatty acid (Anteiso-C17:0) <=> fa12coa,Anteiso-C17:0 CoA Anteisoheptadecanoyl-CoA + AMP + Diphosphate | cytosol | - | g.242544.CDS.2377 or g.242544.CDS.102 or g.242544.CDS.3935 or g.242544.CDS.2884 or g.242544.CDS.3470 or g.242544.CDS.1427 | -
FACOALI14: fatty-acid--CoA ligase (ISO14) | ATP + Coenzyme A + Fatty acid (Iso-C14:0) <=> AMP + fa1coa,Iso-C14:0 CoA Isotetradecanoyl-CoA + Diphosphate | cytosol | - | g.242544.CDS.3470 or g.242544.CDS.1427 or g.242544.CDS.102 or g.242544.CDS.2377 or g.242544.CDS.3935 or g.242544.CDS.2884 | -
FACOALI15: fatty-acid--CoA ligase (ISO15) | ATP + Coenzyme A + Fatty acid (Iso-C15:0) <=> AMP + fa3coa,Iso-C15:0 CoA Isopentadecanoyl-CoA + Diphosphate | cytosol | - | g.242544.CDS.2377 or g.242544.CDS.102 or g.242544.CDS.3935 or g.242544.CDS.2884 or g.242544.CDS.3470 or g.242544.CDS.1427 | -
FACOALI16: fatty-acid--CoA ligase (ISO16) | ATP + Coenzyme A + Fatty acid (iso-C16:0) <=> AMP + fa6coa,Iso-C16:0 CoA Isohexadecanoyl-CoA + Diphosphate | cytosol | - | g.242544.CDS.3470 or g.242544.CDS.1427 or g.242544.CDS.2377 or g.242544.CDS.102 or g.242544.CDS.3935 or g.242544.CDS.2884 | -
FACOALI17: fatty-acid--CoA ligase (ISO17) | ATP + Coenzyme A + Fatty acid (Iso-C17:0) <=> AMP + fa11coa, Iso-C17:0 CoA Isoheptadecanoyl-CoA + Diphosphate | cytosol | - | g.242544.CDS.1427 or g.242544.CDS.3470 or g.242544.CDS.2884 or g.242544.CDS.3935 or g.242544.CDS.102 or g.242544.CDS.2377 | -
HACD1: 3-hydroxyacyl-CoA dehydrogenase (acetoacetyl-CoA) | Acetoacetyl-CoA + proton + Nicotinamide adenine dinucleotide - reduced <=> (S)-3-hydroxybutanoyl-CoA(4-) + Nicotinamide adenine dinucleotide | cytosol | 1.1.1.35 | ((g.242544.CDS.3207 or g.242544.CDS.2226 or g.242544.CDS.3233) and g.242544.CDS.2226) or (g.242544.CDS.3207 or g.242544.CDS.2226 or g.242544.CDS.3233) | -
ECOAH1: 3-hydroxyacyl-CoA dehydratase (3-hydroxybutanoyl-CoA) | (S)-3-hydroxybutanoyl-CoA(4-) <=> crotonoyl-CoA(4-) + Water | cytosol | 4.2.1.150, 4.2.1.17, 4.2.1.55 | g.242544.CDS.3233 or g.242544.CDS.3530 or g.242544.CDS.2439 or g.242544.CDS.4350 or g.242544.CDS.3758 or g.242544.CDS.777 or g.242544.CDS.3341 | -
HACD2: 3-hydroxyacyl-CoA dehydrogenase (3-oxohexanoyl-CoA) | 3-Oxohexanoyl-CoA + proton + Nicotinamide adenine dinucleotide - reduced <=> (S)-3-Hydroxyhexanoyl-CoA + Nicotinamide adenine dinucleotide | cytosol | 1.1.1.211, 1.1.1.35 | ((g.242544.CDS.3233 or g.242544.CDS.3207 or g.242544.CDS.2226) and g.242544.CDS.2226) or (g.242544.CDS.3207 or g.242544.CDS.2226 or g.242544.CDS.3233) | -
HACD3: 3-hydroxyacyl-CoA dehydrogenase (3-oxooctanoyl-CoA) | 3-Oxooctanoyl-CoA + proton + Nicotinamide adenine dinucleotide - reduced <=> (S)-3-Hydroxyoctanoyl-CoA + Nicotinamide adenine dinucleotide | cytosol | 1.1.1.211, 1.1.1.35 | ((g.242544.CDS.3233 or g.242544.CDS.3207 or g.242544.CDS.2226) and g.242544.CDS.2226) or (g.242544.CDS.3207 or g.242544.CDS.2226 or g.242544.CDS.3233) | -
ECOAH3: 3-hydroxyacyl-CoA dehydratase (3-hydroxyoctanoyl-CoA) | (S)-3-Hydroxyoctanoyl-CoA <=> Water + trans-Oct-2-enoyl-CoA | cytosol | 4.2.1.17, 4.2.1.74 | g.242544.CDS.4350 or g.242544.CDS.2439 or g.242544.CDS.777 or g.242544.CDS.3758 or g.242544.CDS.3233 or g.242544.CDS.3530 or g.242544.CDS.3341 | -
HACD4: 3-hydroxyacyl-CoA dehydrogenase (3-oxodecanoyl-CoA) | 3-Oxodecanoyl-CoA + proton + Nicotinamide adenine dinucleotide - reduced <=> (S)-3-Hydroxydecanoyl-CoA + Nicotinamide adenine dinucleotide | cytosol | 1.1.1.211, 1.1.1.35 | (g.242544.CDS.2226 and (g.242544.CDS.3233 or g.242544.CDS.3207 or g.242544.CDS.2226)) or (g.242544.CDS.3233 or g.242544.CDS.2226 or g.242544.CDS.3207) | -
ECOAH4: 3-hydroxyacyl-CoA dehydratase (3-hydroxydecanoyl-CoA) | (S)-3-Hydroxydecanoyl-CoA <=> trans-Dec-2-enoyl-CoA + Water | cytosol | 4.2.1.17, 4.2.1.74 | g.242544.CDS.3530 or g.242544.CDS.3233 or g.242544.CDS.3758 or g.242544.CDS.777 or g.242544.CDS.4350 or g.242544.CDS.2439 or g.242544.CDS.3341 | -
HACD5: 3-hydroxyacyl-CoA dehydrogenase (3-oxododecanoyl-CoA) | 3-Oxododecanoyl-CoA + proton + Nicotinamide adenine dinucleotide - reduced <=> (S)-3-Hydroxydodecanoyl-CoA + Nicotinamide adenine dinucleotide | cytosol | 1.1.1.211, 1.1.1.35 | ((g.242544.CDS.3233 or g.242544.CDS.3207 or g.242544.CDS.2226) and g.242544.CDS.2226) or (g.242544.CDS.3233 or g.242544.CDS.3207 or g.242544.CDS.2226) | -
ECOAH5: 3-hydroxyacyl-CoA dehydratase (3-hydroxydodecanoyl-CoA) | (S)-3-Hydroxydodecanoyl-CoA <=> trans-Dodec-2-enoyl-CoA + Water | cytosol | 4.2.1.17, 4.2.1.74 | g.242544.CDS.3341 or g.242544.CDS.3233 or g.242544.CDS.3530 or g.242544.CDS.3758 or g.242544.CDS.777 or g.242544.CDS.2439 or g.242544.CDS.4350 | -
HACD6: 3-hydroxyacyl-CoA dehydrogenase (3-oxotetradecanoyl-CoA) | 3-Oxotetradecanoyl-CoA + proton + Nicotinamide adenine dinucleotide - reduced <=> (S)-3-Hydroxytetradecanoyl-CoA + Nicotinamide adenine dinucleotide | cytosol | 1.1.1.211, 1.1.1.35 | (g.242544.CDS.2226 and (g.242544.CDS.2226 or g.242544.CDS.3207 or g.242544.CDS.3233)) or (g.242544.CDS.3207 or g.242544.CDS.2226 or g.242544.CDS.3233) | -
ECOAH6: 3-hydroxyacyl-CoA dehydratase (3-hydroxytetradecanoyl-CoA) | (S)-3-Hydroxytetradecanoyl-CoA <=> Water + trans-Tetradec-2-enoyl-CoA | cytosol | 4.2.1.17, 4.2.1.74 | g.242544.CDS.3341 or g.242544.CDS.3233 or g.242544.CDS.3530 or g.242544.CDS.3758 or g.242544.CDS.777 or g.242544.CDS.2439 or g.242544.CDS.4350 | -
HACD7: 3-hydroxyacyl-CoA dehydrogenase (3-oxohexadecanoyl-CoA) | 3-oxopalmitoyl-CoA(4-) + proton + Nicotinamide adenine dinucleotide - reduced <=> (S)-3-Hydroxyhexadecanoyl-CoA + Nicotinamide adenine dinucleotide | cytosol | 1.1.1.211, 1.1.1.35 | (g.242544.CDS.2226 and (g.242544.CDS.3233 or g.242544.CDS.3207 or g.242544.CDS.2226)) or (g.242544.CDS.2226 or g.242544.CDS.3207 or g.242544.CDS.3233) | -
ECOAH7: 3-hydroxyacyl-CoA dehydratase (3-hydroxyhexadecanoyl-CoA) | (S)-3-Hydroxyhexadecanoyl-CoA <=> Water + trans-Hexadec-2-enoyl-CoA | cytosol | 4.2.1.17, 4.2.1.74 | g.242544.CDS.3341 or g.242544.CDS.3530 or g.242544.CDS.3233 or g.242544.CDS.3758 or g.242544.CDS.777 or g.242544.CDS.4350 or g.242544.CDS.2439 | -
HADPCOADH3: 3-hydroxyadipyl-CoA dehydrogenase (NADH) | (3S)-3-Hydroxyadipyl-CoA + Nicotinamide adenine dinucleotide => proton + Nicotinamide adenine dinucleotide - reduced + 3-Oxoadipyl-CoA | cytosol | 1.1.1.157, 1.1.1.35 | (g.242544.CDS.2226 and (g.242544.CDS.3233 or g.242544.CDS.3207 or g.242544.CDS.2226)) or (g.242544.CDS.3233 or g.242544.CDS.2226 or g.242544.CDS.3207) | -